# Vitamin B6 metabolism - Bordetella pertussis 18323
KEGG pathway bper00750
Organism: Bordetella pertussis 18323 (Prokaryotes > Bacteria > Betaproteobacteria > Bordetella)
Projected from a reference pathway through KEGG orthologs, so not all of it need apply to this organism.
Class: Metabolism > Metabolism of cofactors and vitamins

## Pyridoxal phosphate biosynthesis, erythrose-4P => pyridoxal-P (module M00124, partly present)
Step 1: D-Erythrose 4-phosphate <=> 4-Phospho-D-erythronate. Reaction R01825. No gene is listed for this step.
Step 2: 4-Phospho-D-erythronate <=> 2-Oxo-3-hydroxy-4-phosphobutanoate. Reaction R04210. No gene is listed for this step.
Step 3: 2-Oxo-3-hydroxy-4-phosphobutanoate <=> O-Phospho-4-hydroxy-L-threonine. O-Phospho-4-hydroxy-L-threonine + 2-Oxoglutarate <=> 2-Oxo-3-hydroxy-4-phosphobutanoate + L-Glutamate (R05085, EC 2.6.1.52). Catalysed by phosphoserine aminotransferase: serC (BN118_1284).
Step 4: O-Phospho-4-hydroxy-L-threonine => 2-Amino-3-oxo-4-phosphonooxybutyrate. O-Phospho-4-hydroxy-L-threonine + NAD+ <=> 2-Amino-3-oxo-4-phosphonooxybutyrate + NADH + H+ (R05681, EC 1.1.1.262). Catalysed by 4-hydroxythreonine-4-phosphate dehydrogenase: BN118_0639.
Step 5: 2-Amino-3-oxo-4-phosphonooxybutyrate => 3-Amino-2-oxopropyl phosphate. 2-Amino-3-oxo-4-phosphonooxybutyrate <=> 3-Amino-2-oxopropyl phosphate + CO2 (R07406, EC 1.1.1.262). Catalysed by 4-hydroxythreonine-4-phosphate dehydrogenase: BN118_0639.
Step 6: 3-Amino-2-oxopropyl phosphate => Pyridoxine phosphate. 3-Amino-2-oxopropyl phosphate + 1-Deoxy-D-xylulose 5-phosphate <=> Pyridoxine phosphate + Orthophosphate + 2 H2O (R05838, EC 2.6.99.2). Catalysed by pyridoxine 5-phosphate synthase: pdxJ (BN118_2051).
Step 7: Pyridoxine phosphate => Pyridoxal phosphate. Pyridoxine phosphate + Oxygen <=> Hydrogen peroxide + Pyridoxal phosphate (R00278, EC 1.4.3.5). Catalysed by pyridoxamine 5'-phosphate oxidase: pdxH (BN118_3634).

## Further reactions
  O-Phospho-4-hydroxy-L-threonine => 4-Hydroxy-L-threonine. O-Phospho-4-hydroxy-L-threonine + H2O <=> 4-Hydroxy-L-threonine + Orthophosphate (R05086, EC 4.2.3.1). Catalysed by threonine synthase: thrC (BN118_0645), BN118_2634.
  Pyridoxal => Pyridoxal phosphate. ATP + Pyridoxal <=> ADP + Pyridoxal phosphate (R00174, EC 2.7.1.35). Catalysed by pyridoxine kinase: pdxK (BN118_1424).
  Pyridoxine <=> Pyridoxal. Pyridoxine + Oxygen <=> Pyridoxal + Hydrogen peroxide (R01711, EC 1.4.3.5). Catalysed by pyridoxamine 5'-phosphate oxidase: pdxH.
  Pyridoxine => Pyridoxine phosphate. ATP + Pyridoxine <=> ADP + Pyridoxine phosphate (R01909, EC 2.7.1.35). Catalysed by pyridoxine kinase: pdxK.
  Pyridoxamine phosphate => Pyridoxal phosphate. Pyridoxamine phosphate + H2O + Oxygen <=> Pyridoxal phosphate + Ammonia + Hydrogen peroxide (R00277, EC 1.4.3.5). Catalysed by pyridoxamine 5'-phosphate oxidase: pdxH.
  Pyridoxamine <=> Pyridoxal. Pyridoxamine + H2O + Oxygen <=> Pyridoxal + Ammonia + Hydrogen peroxide (R01710, EC 1.4.3.5). Catalysed by pyridoxamine 5'-phosphate oxidase: pdxH.
  Pyridoxamine => Pyridoxamine phosphate. ATP + Pyridoxamine <=> ADP + Pyridoxamine phosphate (R02493, EC 2.7.1.35). Catalysed by pyridoxine kinase: pdxK.
